Lactobacillus curvatus strain KG6 (Tjmoutinho/Lactobacillus): Retinol metabolism
Organism: Latilactobacillus curvatus
4 reactions and 5 genes.
The model file names no subsystems; reactions are grouped by the subsystem or pathway that their identifiers have in BiGG, VMH, KEGG or MetaCyc, so a group may be only a fragment of its pathway.

1. Palmitoyl-CoA:retinol O-acyltransferase, EC 2.3.1.76
   Palmitoyl-CoA + Retinol <=> CoA + Retinol palmitate  (cytosol)
   Genes: 28038__SBML_DOT0SBML_DOT__peg_._1415

2. Acyl-CoA:retinol O-acyltransferase, EC 2.3.1.76
   Retinol + Acyl-CoA <=> CoA + H+ + Retinyl ester  (cytosol)
   Genes: 28038__SBML_DOT0SBML_DOT__peg_._1415

3. Retinol:NAD+ oxidoreductase, EC 1.1.1.1, 1.1.1.105
   NAD + Retinol <=> NADH + H+ + Retinal  (cytosol)
   Genes: 28038__SBML_DOT0SBML_DOT__peg_._1003 or 28038__SBML_DOT0SBML_DOT__peg_._149 or 28038__SBML_DOT0SBML_DOT__peg_._1583 or 28038__SBML_DOT0SBML_DOT__peg_._1764

4. Palmitoyl-CoA:retinol O-acyltransferase, EC 2.3.1.76
   Palmitoyl-CoA + 11-cis-Retinol <=> CoA + 11-cis-Retinyl palmitate  (cytosol)
   Genes: 28038__SBML_DOT0SBML_DOT__peg_._1415